# Riboflavin metabolism - Bacillus subtilis subsp. spizizenii W23
KEGG pathway bss00740
Organism: Bacillus subtilis subsp. spizizenii W23 (Prokaryotes > Bacteria > Bacilli > Bacillus)
Projected from a reference pathway through KEGG orthologs, so not all of it need apply to this organism.
Class: Metabolism > Metabolism of cofactors and vitamins

Riboflavin biosynthesis, plants and bacteria, GTP => riboflavin/FMN/FAD (module M00125, complete in this genome):
1) GTP => 2,5-Diamino-6-(5-phospho-D-ribosylamino)pyrimidin-4(3H)-one. GTP + 4 H2O <=> Formate + 2,5-Diamino-6-(5-phospho-D-ribosylamino)pyrimidin-4(3H)-one + 2 Orthophosphate (R00425, EC 3.5.4.25). Catalysed by 3,4-dihydroxy 2-butanone 4-phosphate synthase / GTP cyclohydrolase II: ribA (BSUW23_11425).
2) 2,5-Diamino-6-(5-phospho-D-ribosylamino)pyrimidin-4(3H)-one => 5-Amino-6-(5'-phosphoribosylamino)uracil. 2,5-Diamino-6-(5-phospho-D-ribosylamino)pyrimidin-4(3H)-one + H2O <=> 5-Amino-6-(5'-phosphoribosylamino)uracil + Ammonia (R03459, EC 3.5.4.26). Catalysed by diaminohydroxyphosphoribosylaminopyrimidine deaminase / 5-amino-6-(5-phosphoribosylamino)uracil reductase: ribD (BSUW23_11435).
3) 5-Amino-6-(5'-phosphoribosylamino)uracil => 5-Amino-6-(5'-phospho-D-ribitylamino)uracil. 5-Amino-6-(5'-phospho-D-ribitylamino)uracil + NADP+ <=> 5-Amino-6-(5'-phosphoribosylamino)uracil + NADPH + H+ (R03458, EC 1.1.1.193). Catalysed by diaminohydroxyphosphoribosylaminopyrimidine deaminase / 5-amino-6-(5-phosphoribosylamino)uracil reductase: ribD.
4) 5-Amino-6-(5'-phospho-D-ribitylamino)uracil => 5-Amino-6-(1-D-ribitylamino)uracil. 5-Amino-6-(5'-phospho-D-ribitylamino)uracil + H2O <=> 5-Amino-6-(1-D-ribitylamino)uracil + Orthophosphate (R07280, EC 3.1.3.104). Catalysed by 5-amino-6-(5-phospho-D-ribitylamino)uracil phosphatase: yitU (BSUW23_05625), ywtE (BSUW23_17620), ycsE (BSUW23_02095).
5) New starting compound: D-Ribulose 5-phosphate => L-3,4-Dihydroxybutan-2-one 4-phosphate. D-Ribulose 5-phosphate <=> L-3,4-Dihydroxybutan-2-one 4-phosphate + Formate (R07281, EC 4.1.99.12). Catalysed by 3,4-dihydroxy 2-butanone 4-phosphate synthase / GTP cyclohydrolase II: ribA.
6) 5-Amino-6-(1-D-ribitylamino)uracil + L-3,4-Dihydroxybutan-2-one 4-phosphate => 6,7-Dimethyl-8-(D-ribityl)lumazine. 5-Amino-6-(1-D-ribitylamino)uracil + L-3,4-Dihydroxybutan-2-one 4-phosphate <=> 6,7-Dimethyl-8-(D-ribityl)lumazine + 2 H2O + Orthophosphate (R04457, EC 2.5.1.78). Catalysed by 6,7-dimethyl-8-ribityllumazine synthase: ribH (BSUW23_11420).
7) 6,7-Dimethyl-8-(D-ribityl)lumazine => Riboflavin. 2 6,7-Dimethyl-8-(D-ribityl)lumazine <=> Riboflavin + 5-Amino-6-(1-D-ribitylamino)uracil (R00066, EC 2.5.1.9). Catalysed by riboflavin synthase: ribE (BSUW23_11430).
8) Riboflavin => FMN. ATP + Riboflavin <=> ADP + FMN (R00549, EC 2.7.1.26). Catalysed by riboflavin kinase / FMN adenylyltransferase: ribC (BSUW23_08585).
9) FMN => FAD. ATP + FMN <=> Diphosphate + FAD (R00161, EC 2.7.7.2). Catalysed by riboflavin kinase / FMN adenylyltransferase: ribC.

Further reactions:
  FMN => Reduced FMN. Reduced FMN + NAD+ <=> FMN + NADH + H+ (R05705, EC 1.5.1.39). Catalysed by FMN reductase [NAD(P)H]: ycnD (BSUW23_01995).
  Dimethylallyl phosphate + Reduced FMN => Prenylated FMNH2. Dimethylallyl phosphate + Reduced FMN <=> Prenylated FMNH2 + Orthophosphate (R11225, EC 2.5.1.129). Catalysed by flavin prenyltransferase: ubiX (BSUW23_01870).
  FMN => Reduced FMN. Reduced FMN + NADP+ <=> FMN + NADPH + H+ (R05706, EC 1.5.1.38, 1.5.1.39). Catalysed by FMN reductase (NADPH): nfrA (BSUW23_18830); FMN reductase [NAD(P)H]: ycnD.
  Dimethylallyl diphosphate => Dimethylallyl phosphate. Dimethylallyl diphosphate + H2O <=> Dimethylallyl phosphate + Orthophosphate (R12896, EC 3.6.1.-). Catalysed by ADP-ribose diphosphatase: nudF (BSUW23_11615).
  Prenol => Dimethylallyl phosphate. Prenol + ATP <=> Dimethylallyl phosphate + ADP (R12897, EC 2.7.1.-). Catalysed by hydroxyethylthiazole kinase: thiM (BSUW23_18940).

Compounds on the reference map, across all species:
FAD; GTP; FMN; D-Ribulose 5-phosphate; Dimethylallyl diphosphate; Riboflavin; Ribitol; Reduced riboflavin; 5-Amino-6-(5'-phosphoribosylamino)uracil; 2,5-Diamino-6-(5-phospho-D-ribosylamino)pyrimidin-4(3H)-one; FADH2; Prenol; Lumichrome; Reduced FMN; Dimethylbenzimidazole; 6,7-Dimethyl-8-(D-ribityl)lumazine; 5-Amino-6-(5'-phospho-D-ribitylamino)uracil; 5-Amino-6-(1-D-ribitylamino)uracil; 7-Hydroxy-6-methyl-8-ribityllumazine; L-3,4-Dihydroxybutan-2-one 4-phosphate; 2-Amino-5-formylamino-6-(5-phospho-D-ribosylamino)pyrimidin-4(3H)-one; 2,5-Diamino-6-(5-phospho-D-ribitylamino)pyrimidin-4(3H)-one; Dimethylallyl phosphate; Prenylated FMNH2

Modules complete in this genome:
  Riboflavin biosynthesis, plants and bacteria, GTP => riboflavin/FMN/FAD (M00125)

Related pathways:
  Pentose phosphate pathway; Pentose and glucuronate interconversions; Purine metabolism; Porphyrin metabolism; Terpenoid backbone biosynthesis
